Organism: Mus musculus
Category: Metabolic
Propagated by homology from PW037137

## Summary
A triglyceride (TG, triacylglycerol, TAG, or triacylglyceride) is an ester derived from glycerol and three fatty acids. Triglycerides are the main constituents of body fat in humans and other animals, as well as vegetable fat. They are also present in the blood to enable the bidirectional transference of adipose fat and blood glucose from the liver, and are a major component of human skin oils. (Wikipedia) De novo biosynthesis of triglycerides is also known as the phosphatidic acid pathway, and it is mainly associated with the liver and adipose tissue. All membrane-localized enzymes are coloured dark green in the image. First, dihydroxyacetone phosphate (or glycerone phosphate) from glycolysis is used by the cytosolic enzyme glycerol-3-phosphate dehydrogenase [NAD(+)] to synthesize sn-glycerol 3-phosphate. Second, the mitochondrial outer membrane enzyme glycerol-3-phosphate acyltransferase esterifies an acyl-group to the sn-1 position of sn-glycerol 3-phosphate to form 1-acyl-sn-glycerol 3-phosphate (lysophosphatidic acid or LPA). The next three steps are localized to the endoplasmic reticulum membrane. The enzyme 1-acyl-sn-glycerol-3-phosphate acyltransferase converts LPA into phosphatidic acid (1,2-diacyl-sn-glycerol 3-phosphate) by esterifying an acyl-group to the sn-2 position of the glycerol backbone. Next, magnesium-dependent phosphatidate phosphatase catalyzes the conversion of phosphatidic acid into diacylglycerol. Last, the enzyme diacylglycerol O-acyltransferase synthesizes triacylglycerol from diacylglycerol and a fatty acyl-CoA.

## Reactions among these elements
1. Dihydroxyacetone phosphate + NADH => Glycerol 3-phosphate + NAD; enzyme: Glycerol-3-phosphate dehydrogenase [NAD(+)], cytoplasmic (Gpd1)
2. Docosanoyl-CoA + Glycerol 3-phosphate => Coenzyme A + LysoPA(22:0/0:0); enzyme: Glycerol-3-phosphate acyltransferase (Gpam)
3. LysoPA(22:0/0:0) + Dihomo-γ-Linolenoyl-CoA => Coenzyme A + PA(22:0/20:3(8Z,11Z,14Z)); enzyme: 1-Acyl-sn-glycerol-3-phosphate acyltransferase
4. PA(22:0/20:3(8Z,11Z,14Z)) + Water => DG(22:0/20:3(8Z,11Z,14Z)/0:0) + Phosphate; enzyme: Phosphatidate phosphatase
5. DG(22:0/20:3(8Z,11Z,14Z)/0:0) + Myristoleoyl-CoA => TG(22:0/20:3(8Z,11Z,14Z)/14:1(9Z)) + Coenzyme A; enzyme: Diacylglycerol O-acyltransferase

## Proteins
Glycerol-3-phosphate dehydrogenase [NAD(+)], cytoplasmic (Gpd1, P13707); Glycerol-3-phosphate dehydrogenase [NAD(+)], cytoplasmic (Gpd1, Q5DTS5); Glycerol-3-phosphate acyltransferase; 1-acyl-sn-glycerol-3-phosphate acyltransferase

## Genes in the diagram
Gpam, Agpat1, Lpin1, Dgat1

## Metabolites
Coenzyme A; DG(22:0/20:3(8Z,11Z,14Z)/0:0); Dihomo-γ-Linolenoyl-CoA; Dihydroxyacetone phosphate; Docosanoyl-CoA; Glycerol 3-phosphate; Hydrogen Ion; LysoPA(22:0/0:0); Myristoleoyl-CoA; NAD; NADH; PA(22:0/20:3(8Z,11Z,14Z)); Phosphate; TG(22:0/20:3(8Z,11Z,14Z)/14:1(9Z)); Water

Pathway: De Novo Triacylglycerol Biosynthesis TG(22:0/20:3(8Z,11Z,14Z)/14:1(9Z)) (PW143803)